Riboflavin metabolism in Saccharomyces cerevisiae S288C
Subsystem of cerevisiaeMod1accoa (notblank/Sacaromises-B-and-C), a genome-scale metabolic model of Saccharomyces cerevisiae S288C. It holds 6 reactions and 6 genes.
The model file names no subsystems; reactions are grouped by the subsystem or pathway that their identifiers have in BiGG, VMH, KEGG or MetaCyc, so a group may be only a fragment of its pathway.

1. Acid phosphatase  extracellular  secreted, EC 3.1.3.102, 3.1.3.2
   FMN + H2O => Phosphate + Riboflavin  (extracellular space)
   Genes: PHO5 or PHO11

2. GTP cyclohydrolase II
   GTP + 3 H2O => 2 5 Diamino 6 hydroxy 4 5 phosphoribosylamino pyrimidine + Formate + 2 H+ + Diphosphate  (cytosol)
   Genes: RIB1

3. 2 5 diamino 6 ribosylamino 4 3H  pyrimidinone 5  phosphate reductase  nadph
   2 5 Diamino 6 hydroxy 4 5 phosphoribosylamino pyrimidine + H+ + NADPH => 2 5 diamino 6 ribitylamino 4 3H pyrimidinone 5 phosphate + NADP+  (cytosol)
   Genes: RIB7

4. 2 5 diamino 6 ribitylamino 4 3H  pyrimidinone 5  phosphate deaminase
   2 5 diamino 6 ribitylamino 4 3H pyrimidinone 5 phosphate + H2O + H+ => 5-Amino-6-(5'-phosphoribitylamino)uracil + Ammonium  (cytosol)
   Genes: RIB2

5. Riboflavin kinase  mitochondrial, EC 2.7.1.26
   ATP + Riboflavin => ADP + FMN + H+  (mitochondria)
   Genes: FMN1

6. FMN adenylyltransferase, EC 2.7.7.2
   ATP + FMN + H+ => FAD + Diphosphate  (mitochondria)